AGORA2 Enterococcus faecalis Fly 2: Pentose and glucuronate interconversions
Organism: Enterococcus faecalis Fly 2
5 reactions and 6 genes.

- L-arabinitol + Nicotinamide adenine dinucleotide phosphate <=> L-arabinose + proton + Nicotinamide adenine dinucleotide phosphate - reduced in the cytosol. L-arabinitol:NADP oxidoreductase (EC 1.1.1.21), encoded by WOC_RS08030 or WOC_RS05375.
- D-Mannonate => 2-Dehydro-3-deoxy-D-gluconate + Water in the cytosol. D-mannonate hydrolyase (EC 4.2.1.8), encoded by WOC_RS15385.
- 2-Dehydro-3-deoxy-D-gluconate + ATP => 2-Dehydro-3-deoxy-D-gluconate 6-phosphate + ADP + proton in the cytosol. 2-dehydro-3-deoxygluconokinase (EC 2.7.1.178, 2.7.1.45), encoded by WOC_RS05150.
- L-Ribulose 5-phosphate <=> L-Xylulose 5-phosphate in the cytosol. L-ribulose-5-phosphate 3-epimerase (EC 5.1.3.22, 5.-.-.-), encoded by 1169303.3.2397_38.peg.
- L-Ribulose 5-phosphate <=> D-xylulose 5-phosphate(2-) in the cytosol. L-ribulose-phosphate 4-epimerase (EC 5.1.3.4), encoded by WOC_RS08000.

Genes: WOC_RS08030, WOC_RS05375, WOC_RS05150, WOC_RS15385, 1169303.3.2397_38.peg, WOC_RS08000